Pathway: Homologous recombination - Arthrobacter sp. ZXY-2
KEGG pathway arx03440
Organism: Arthrobacter sp. ZXY-2 (Prokaryotes > Bacteria > Actinomycetota > Arthrobacter)
The steps and any description are KEGG's general ones. This genome's genes are matched to them by orthology.
Class: Genetic Information Processing > Replication and repair

Homologous recombination (HR) is essential for the accurate repair of DNA double-strand breaks (DSBs), potentially lethal lesions. HR takes place in the late S-G2 phase of the cell cycle and involves the generation of a single-stranded region of DNA, followed by strand invasion, formation of a Holliday junction, DNA synthesis using the intact strand as a template, branch migration and resolution. It is investigated that RecA/Rad51 family proteins play a central role. The breast cancer susceptibility protein Brca2 and the RecQ helicase BLM (Bloom syndrome mutated) are tumor suppressors that maintain genome integrity, at least in part, through HR.

Genes:
- ARZXY2_1329: hypothetical protein [K07462; EC 3.1.-.-]
- ARZXY2_4441: single-stranded DNA-binding protein [K03111]
- ARZXY2_4480: single-stranded DNA-binding protein [K03111]
- ARZXY2_1301: hypothetical protein [K03111]
- ssb (ARZXY2_1567): single-stranded DNA-binding protein [K03111]
- ssb (ARZXY2_2493): single-stranded DNA-binding protein [K03111]
- ssb (ARZXY2_3944): single-stranded DNA-binding protein [K03111]
- ARZXY2_4949: hypothetical protein [K03111]
- recF (ARZXY2_3895): recombinase RecF [K03629]
- recO (ARZXY2_1740): DNA repair protein RecO [K03584]
- recR (ARZXY2_3315): recombinase RecR [K06187]
- recA (ARZXY2_2387): recombinase RecA [K03553]
- polA (ARZXY2_1915): DNA polymerase I [K02335; EC 2.7.7.7]
- ruvA (ARZXY2_1667): Holliday junction DNA helicase RuvA [K03550]
- ruvB (ARZXY2_1668): Holliday junction DNA helicase RuvB [K03551; EC 5.6.2.4]
- ruvC (ARZXY2_1666): crossover junction endodeoxyribonuclease RuvC [K01159; EC 3.1.21.10]
- recG (ARZXY2_1205): ATP-dependent DNA helicase RecG [K03655; EC 5.6.2.4]
- dnaE (ARZXY2_2262): DNA polymerase III subunit alpha [K02337; EC 2.7.7.7]
- dnaN (ARZXY2_3897): DNA polymerase III subunit beta [K02338; EC 2.7.7.7]
- dnaX (ARZXY2_3314): DNA polymerase III subunit gamma/tau [K02343; EC 2.7.7.7]
- holA (ARZXY2_1721): DNA polymerase III subunit delta [K02340; EC 2.7.7.7]
- holB (ARZXY2_3143): DNA polymerase III subunit delta' [K02341; EC 2.7.7.7]
- dnaQ (ARZXY2_4703): bifunctional ATP-dependent DNA helicase/DNA polymerase III subunit epsilon [K02342; EC 2.7.7.7]
- dnaQ (ARZXY2_1128): exonuclease [K02342; EC 2.7.7.7]
- dnaQ (ARZXY2_944): DNA polymerase III subunit epsilon [K02342; EC 2.7.7.7]
- priA (ARZXY2_1708): primosomal protein N' [K04066; EC 5.6.2.4]
